Exchange and demand reactions in Muribaculum intestinale YL27
Subsystem of EMBL GEMs Muribaculum intestinale YL27, a genome-scale metabolic model of Muribaculum intestinale YL27. It holds 132 reactions.

Boundary reactions, extracellular space, both ways: D-Glucose; H2O; H+; L-Leucine; 3'-AMP; 3'-cmp; 3'-GMP; 3-Methylbutanoic acid; L-alanine-D-glutamate-meso-2,6-diaminoheptanedioate; 3'-UMP; L-Alanine; Chloride; L-alanine-D-glutamate-meso-2,6-diaminoheptanedioate-D-alanine; Dextrin; Starch; L Arabinitol; Acetaldehyde; Acetate; Choline; Phosphate; Adenosine; Inosine; Ammonium; D-Alanyl-D-alanine; L-Asparagine; L-Cysteine; D-Alanine; L-Glutamine; Cys-Gly; Maltotriose; N-Acetyl-D-glucosamine(anhydrous)N-Acetylmuramic acid; Fe3+; Potassium; Methanol; Butyrate (n-C4:0); Calcium; Cellulose (n=6 repeating units); Choline sulfate; L-Citrulline; Magnesium; Mn2+; Co2+; Zinc; Formate; Oxalate; CO2; Cytosine; Cu2+; O2; L-Cystathionine; Cytidine; Deoxyadenosine; Deoxyinosine; Decanoate (n-C10:0); Deoxycytidine; Deoxyguanosine; D-Lactate; Deoxyribose; Deoxyuridine; D-Galacturonate; Ethanolamine; Ethanol; H2; Fe2+; Enterochelin; Fe-enterobactin; Folate; L-Fucose; Sn-Glycero-3-phosphoethanolamine; D-Galactose; Galactitol; D-Glucuronate; Beta-1,3/1,4-glucan (Barley, n=6, Glc beta1->3,4 Glc); Beta-1,3/1,4-glucan (Barley, n=4, Glc beta1->3,4 Glc); Glycerol 3-phosphate; D-Glyceraldehyde; (R)-Glycerate; Glycolate; Glycogen; Glycerol; Guanosine; Guanine; Hydrogen sulfide; Hypoxanthine; Hexanoate (n-C6:0); L-Isoleucine; Myo-Inositol; Isethionate; KDO(2)-lipid IV(A); Lactose; L-alanine-L-glutamate; KDO(2)-lipid (A); Laminaribiose; Laminarin (n=30 repeat units, beta -1,3 glc); Maltoheptaose; Melibiose; Undecaprenyl diphosphate; Nitrous oxide; Nitrite; Nitrate; Nitric oxide; Uridine; Undecaprenyl diphosphate galactose-rhamnose-mannose-abequose-acetyl; Octanoate (n-C8:0); Propionate (n-C3:0); L-Prolinylglycine; Pullulan (n=1200 repeat units, alpha-1,4 and alph-1,6 bounds); Pyruvate; Sulfate; L-Valine; Raffinose; Spermidine; Urea; D-Sorbitol; Sulfite; Sulfur; D-tartrate; Thymidine; Trimethylamine; Trimethylamine N-oxide; Toluene; Trehalose; Thiosulfate; Undecaprenyl phosphate; Xanthosine; Xylan (4 backbone units, 1 glcur side chain); Xylotriose; D-Xylose; Xylobiose.

Boundary reactions, cytosol, leaves the system: P-Cresol; 5'-deoxyribose; 4-hydroxy-5-methyl-3(2H)-furanone.